C_symbiosum (DriesClose/Validation-PaRMMoSaHN): L-histidine degradation VI
Organism: an organism or community that the file does not name
3 reactions and 10 genes.

1. L-histidine ammonia-lyase (urocanate-forming), EC 4.3.1.3
   L-Histidine → NH3 + Urocanate  (cytosol)
   Genes: NOEMGP_00750 or NOEMGP_14320 or NOEMGP_14570 or NOEMGP_14590 or NOEMGP_16815

2. 4,5-Dihydro-4-oxo-5-imidazolepropanoate hydro-lyase, EC 4.2.1.49
   H2O + Urocanate → H+ + 4-Imidazolone-5-propanoate  (cytosol)
   Genes: NOEMGP_09955 or NOEMGP_14360 or NOEMGP_16805

3. 4-imidazolone-5-propanoate amidohydrolase, EC 3.5.2.7
   H2O + H+ + 4-Imidazolone-5-propanoate → N-Formimino-L-glutamate  (cytosol)
   Genes: NOEMGP_14355 or NOEMGP_16800